A KEGG organism pathway
Organism: Mycobacterium avium subsp. paratuberculosis E1 (Prokaryotes > Bacteria > Actinomycetota > Mycobacterium)
Genes are placed on KEGG's reference pathway by orthology. The organism may not use every step.

Reactions:
- Succinate + Quinone => Fumarate + Hydroquinone. Quinone + Succinate <=> Hydroquinone + Fumarate (R02164, EC 1.3.5.1). Catalysed by succinate dehydrogenase flavoprotein subunit: sdhA (RC58_00340), RC58_01600; succinate dehydrogenase iron-sulfur subunit: RC58_00345, RC58_01595; succinate dehydrogenase cytochrome b subunit: RC58_01610; succinate dehydrogenase membrane anchor subunit: RC58_01605.
- Ubiquinone + NADH + H+ => Ubiquinol + NAD+. Ubiquinone + NADH + H+ + 4 H+ <=> Ubiquinol + NAD+ + 4 H+ (R11945, EC 7.1.1.2). Catalysed by NADH-quinone oxidoreductase subunit A: RC58_02865; NADH-quinone oxidoreductase subunit B: RC58_02860; NADH-quinone oxidoreductase subunit C: RC58_02855; NADH-quinone oxidoreductase subunit D: RC58_02850; NADH-quinone oxidoreductase subunit E: RC58_02845; NADH-quinone oxidoreductase subunit F: RC58_02840; NADH-quinone oxidoreductase subunit G: RC58_02835; NADH-quinone oxidoreductase subunit H: RC58_02830; NADH-quinone oxidoreductase subunit I: RC58_02825, RC58_18760; NADH-quinone oxidoreductase subunit J: RC58_02820; NADH-quinone oxidoreductase subunit K: RC58_02815; NADH-quinone oxidoreductase subunit L: RC58_02810; NADH-quinone oxidoreductase subunit M: RC58_02805; NADH-quinone oxidoreductase subunit N: RC58_02800.

Other genes on the map:
- RC58_02515: NADH dehydrogenase [K03885; EC 1.6.5.9]
- RC58_11330: NADH dehydrogenase [K03885; EC 1.6.5.9]
- RC58_14460: pyridine nucleotide-disulfide oxidoreductase [K03885; EC 1.6.5.9]
- RC58_19810: NADH dehydrogenase [K03885; EC 1.6.5.9]
- RC58_09460: menaquinol-cytochrome C reductase [K03890; EC 7.1.1.8]
- RC58_09455: menaquinol-cytochrome C reductase [K03891; EC 7.1.1.8]
- RC58_09465: cytochrome C [K03889; EC 7.1.1.8]
- RC58_13270: protoheme IX farnesyltransferase [K02257; EC 2.5.1.141]
- RC58_09435: cytochrome C oxidase subunit IV [K27109; EC 7.1.1.9]
- RC58_09470: cytochrome B [K02276; EC 7.1.1.9]
- RC58_03445: cytochrome C oxidase subunit 1 [K02274; EC 7.1.1.9]
- RC58_09430: cytochrome C oxidase subunit II [K02275; EC 7.1.1.9]
- RC58_12590: cytochrome BD ubiquinol oxidase subunit I [K00425; EC 7.1.1.7]
- RC58_12595: cytochrome C oxidase assembly protein [K00426; EC 7.1.1.7]
- RC58_06775: ATP synthase F0F1 subunit alpha [K02111; EC 7.1.2.2, 7.2.2.1]
- RC58_06785: ATP F0F1 synthase subunit beta [K02112; EC 7.1.2.2, 7.2.2.1]
- RC58_06780: ATP synthase F0F1 subunit gamma [K02115]
- RC58_06770: ATP F0F1 synthase subunit delta [K02109, K02113]
- RC58_06790: ATP synthase F0F1 subunit epsilon [K02114]
- RC58_06755: ATP synthase F0F1 subunit A [K02108]
- RC58_06765: ATP synthase F0F1 subunit B [K02109]
- RC58_06760: ATP F0F1 synthase subunit C [K02110]
- RC58_17030: inorganic pyrophosphatase [K01507; EC 3.6.1.1]
- RC58_03815: polyphosphate kinase [K00937; EC 2.7.4.1]
- RC58_02095: transcriptional regulator [K22468; EC 2.7.4.34]
- RC58_05200: hypothetical protein

This pathway is Oxidative phosphorylation - Mycobacterium avium subsp. paratuberculosis E1.
KEGG pathway mavi00190
Class: Metabolism > Energy metabolism

Modules complete in this genome:
- NADH:quinone oxidoreductase, prokaryotes (M00144)
- Succinate dehydrogenase, prokaryotes (M00149)
- Cytochrome bc1 complex respiratory unit (M00151)
- Cytochrome c oxidase, prokaryotes (M00155)
- F-type ATPase, prokaryotes and chloroplasts (M00157)
